One subsystem of ScoHomology (Salb-GEM), a genome-scale metabolic model of Streptomyces albus J1074: 69 reactions and 83 genes.
The model file names no subsystems; reactions are grouped by the subsystem or pathway that their identifiers have in BiGG, VMH, KEGG or MetaCyc, so a group may be only a fragment of its pathway.

1. 3-hydroxy-trans-cinnamate hydroxylase, EC 1.14.13.127
   3-hydroxy-trans-cinnamate + H+ + NADH + O2 => 2,3-dihydroxy-trans-cinnamate + H2O + NAD+  (cytoplasm)
   Genes: AGI87485.1
   Note: Included by getModelFromHomology

2. 3-(3-hydroxyphenyl)propanoate hydroxylase, EC 1.14.13.127
   3-(3-hydroxyphenyl)propanoate + H+ + NADH + O2 => 3-(2,3-dihydroxyphenyl)propanoate + H2O + NAD+  (cytoplasm)
   Genes: AGI87485.1
   Note: Included by getModelFromHomology

3. N-acetylmuramate 6-phosphate hydrolase, EC 4.2.1.126
   N-acetylmuramate 6-phosphate + H2O <=> N-Acetyl-D-glucosamine 6-phosphate + D-Lactate  (cytoplasm)
   Genes: AGI88756.1
   Note: Included by getModelFromHomology

4. N-acetylglucosamine-6-phosphate deacetylase, EC 3.5.1.25
   N-Acetyl-D-glucosamine 6-phosphate + H2O <=> Acetate + D-Glucosamine 6-phosphate  (cytoplasm)
   Genes: AGI88779.1
   Note: Included by getModelFromHomology

5. glucosamine-6-phosphate deaminase, EC 3.5.99.6
   D-Glucosamine 6-phosphate + H2O => D-Fructose 6-phosphate + Ammonium  (cytoplasm)
   Genes: AGI87957.1
   Note: Included by getModelFromHomology

6. mannose-6-phosphate isomerase, EC 5.3.1.8
   D-Mannose 6-phosphate <=> D-Fructose 6-phosphate  (cytoplasm)
   Genes: AGI88288.1
   Note: Included by getModelFromHomology

7. alcohol dehydrogenase (glycerol), EC 1.1.1.72
   D-Glyceraldehyde + H+ + NADH => Glycerol + NAD+  (cytoplasm)
   Genes: AGI91904.1 or AGI87925.1 or AGI89448.1
   Note: Included by getModelFromHomology

8. Glycerol dehydrogenase, EC 1.1.1.6
   Glycerol + NAD+ <=> Dihydroxyacetone + H+ + NADH  (cytoplasm)
   Genes: AGI86680.1
   Note: Included by getModelFromHomology

9. dihydroxyacetone kinase, EC 2.7.1.121
   Dihydroxyacetone + Phosphoenolpyruvate => Dihydroxyacetone phosphate + Pyruvate  (cytoplasm)
   Genes: AGI91000.1
   Note: Included by getModelFromHomology

10. L-fuculose-phosphate aldolase;fuculose-1-phosphate aldolase, EC 4.1.2.17
   L-fuculose1-phosphate <=> Dihydroxyacetone phosphate + L-Lactaldehyde  (cytoplasm)
   Genes: AGI91297.1
   Note: Included by getModelFromHomology

11. glycerol-3-phosphate dehydrogenase (NADP), EC 1.1.1.94
   Glycerol 3-phosphate + NADP+ <=> Dihydroxyacetone phosphate + H+ + NADPH  (cytoplasm)
   Genes: AGI87642.1
   Note: Included by getModelFromHomology

12. glycerol kinase, EC 2.7.1.30
   ATP + Glycerol => ADP + Glycerol 3-phosphate + H+  (cytoplasm)
   Genes: AGI91484.1 or AGI92060.1 or AGI91484.1 or AGI92060.1
   Note: Included by getModelFromHomology

13. aldehyde dehydrogenase (phenylacetaldehyde, NAD), EC 1.2.1.39
   H2O + NAD+ + Phenylacetaldehyde => 2 H+ + NADH + Phenylacetic acid  (cytoplasm)
   Genes: AGI86766.1 or AGI87572.1 or AGI87579.1 or AGI90216.1 or AGI90342.1 or AGI91536.1
   Note: Included by getModelFromHomology

14. phenylacetate-CoA ligase, EC 6.2.1.30
   ATP + CoA + Phenylacetic acid <=> AMP + Phenylacetyl-CoA + Diphosphate  (cytoplasm)
   Genes: AGI88530.1
   Note: Included by getModelFromHomology

15. Arginine Deiminase, EC 3.5.3.6
   L-Arginine + H2O => L-Citrulline + Ammonium  (cytoplasm)
   Genes: AGI87202.1 or AGI87218.1 or AGI87202.1 or AGI87218.1
   Note: Included by getModelFromHomology

16. 5-dehydro-2-deoxygluconokinase, EC 2.7.1.92
   ATP + 2-Deoxy-5-keto-D-gluconic acid <=> ADP + 5-dehydro-2-deoxy-D-gluconate 6-phosphate + H+  (cytoplasm)
   Genes: AGI90569.1
   Note: Included by getModelFromHomology

17. 2-dehydro-3-deoxygalactonokinase, EC 2.7.1.178, 2.7.1.58
   2-Dehydro-3-deoxy-D-galactonate + ATP => 2-dehydro-3-deoxy-D-galactonate6-phosphate + ADP + H+  (cytoplasm)
   Genes: AGI90405.1
   Note: Included by getModelFromHomology

18. Deoxyribokinase, EC 2.7.1.15
   ATP + Deoxyribose => 2-Deoxy-D-ribose 5-phosphate + ADP + H+  (cytoplasm)
   Genes: AGI86774.1
   Note: Included by getModelFromHomology

19. deoxyribose-phosphate aldolase, EC 4.1.2.4
   2-Deoxy-D-ribose 5-phosphate <=> Acetaldehyde + Glyceraldehyde 3-phosphate  (cytoplasm)
   Genes: AGI90343.1
   Note: Included by getModelFromHomology

20. aldehyde dehydrogenase (acetaldehyde, NAD), EC 1.2.1.3
   Acetaldehyde + H2O + NAD+ => Acetate + 2 H+ + NADH  (cytoplasm)
   Genes: AGI90342.1 or AGI87572.1 or AGI91536.1 or AGI89760.1 or AGI90216.1 or AGI90342.1 or AGI91536.1 or AGI87560.1
   Note: Included by getModelFromHomology

21. phosphopentomutase 2 (deoxyribose), EC 5.4.2.7
   2-Deoxy-D-ribose 1-phosphate <=> 2-Deoxy-D-ribose 5-phosphate  (cytoplasm)
   Genes: AGI91888.1
   Note: Included by getModelFromHomology

22. D(-)-tartrate dehydratase, EC 4.2.1.81
   D-tartrate => H2O + Oxaloacetate  (cytoplasm)
   Genes: AGI90468.1
   Note: Included by getModelFromHomology

23. fructose-1-phosphate kinase, EC 2.7.1.56
   ATP + D-Fructose 1-phosphate => ADP + D-Fructose 1,6-bisphosphate + H+  (cytoplasm)
   Genes: AGI86434.1 or AGI88782.1
   Note: Included by getModelFromHomology

24. ATP:alpha-D-galactose 1-phosphotransferase, EC 2.7.1.6
   ATP + alpha-D-Galactose <=> ADP + alpha-D-Galactose 1-phosphate + H+  (cytoplasm)
   Genes: AGI88452.1
   Note: Included by getModelFromHomology

25. UDPglucose--hexose-1-phosphate uridylyltransferase, EC 2.7.7.12
   alpha-D-Galactose 1-phosphate + UDPglucose <=> D-Glucose 1-phosphate + UDPgalactose  (cytoplasm)
   Genes: AGI88454.1
   Note: Included by getModelFromHomology

26. Maltodextrin phosphorylase (maltopentaose), EC 2.4.1.1
   Maltopentaose + Phosphate <=> D-Glucose 1-phosphate + Maltotetraose  (cytoplasm)
   Genes: AGI87781.1
   Note: Included by getModelFromHomology

27. Maltodextrin phosphorylase (maltohexaose), EC 2.4.1.1
   Maltohexaose + Phosphate <=> D-Glucose 1-phosphate + Maltopentaose  (cytoplasm)
   Genes: AGI87781.1
   Note: Included by getModelFromHomology

28. Maltodextrin phosphorylase (maltoheptaose), EC 2.4.1.1
   Maltoheptaose + Phosphate <=> D-Glucose 1-phosphate + Maltohexaose  (cytoplasm)
   Genes: AGI87781.1
   Note: Included by getModelFromHomology

29. phosphoglucomutase, EC 5.4.2.2
   D-Glucose 1-phosphate <=> D-Glucose 6-phosphate  (cytoplasm)
   Genes: AGI91888.1
   Note: Included by getModelFromHomology

30. alpha,alpha-trehalose-phosphate synthase (UDP-forming), EC 2.4.1.15
   D-Glucose 6-phosphate + UDPglucose <=> H+ + alpha,alpha'-Trehalose 6-phosphate + UDP  (cytoplasm)
   Genes: AGI88770.1
   Note: Included by getModelFromHomology

31. trehalose-6-phosphate hydrolase, EC 3.2.1.93
   H2O + alpha,alpha'-Trehalose 6-phosphate => D-Glucose 6-phosphate + D-Glucose  (cytoplasm)
   Genes: AGI87429.1 or AGI90969.1 or AGI87429.1 or AGI90969.1 or AGI87429.1 or AGI90969.1
   Note: Included by getModelFromHomology

32. xylose isomerase, EC 5.3.1.5
   D-Glucose <=> D-Fructose  (cytoplasm)
   Genes: AGI86600.1
   Note: Included by getModelFromHomology

33. hexokinase (D-fructose:ATP), EC 2.7.1.4
   ATP + D-Fructose => ADP + D-Fructose 6-phosphate + H+  (cytoplasm)
   Genes: AGI87027.1
   Note: Included by getModelFromHomology

34. trehalose-phosphatase, EC 3.1.3.12
   H2O + alpha,alpha'-Trehalose 6-phosphate => Phosphate + Trehalose  (cytoplasm)
   Genes: AGI88771.1
   Note: Included by getModelFromHomology

35. maltose trehalose isomerase, EC 5.4.99.16
   Trehalose <=> Maltose  (cytoplasm)
   Genes: AGI87784.1 or AGI87784.1
   Note: Included by getModelFromHomology

36. Amylomaltase (maltotriose), EC 2.4.1.25
   Maltose + Maltotriose => D-Glucose + Maltotetraose  (cytoplasm)
   Genes: AGI90625.1
   Note: Included by getModelFromHomology

37. Amylomaltase (maltotetraose), EC 2.4.1.25
   Maltose + Maltotetraose => D-Glucose + Maltopentaose  (cytoplasm)
   Genes: AGI90625.1
   Note: Included by getModelFromHomology

38. Amylomaltase (maltopentaose), EC 2.4.1.25
   Maltose + Maltopentaose => D-Glucose + Maltohexaose  (cytoplasm)
   Genes: AGI90625.1
   Note: Included by getModelFromHomology

39. Amylomaltase (maltohexaose), EC 2.4.1.25
   Maltose + Maltohexaose => D-Glucose + Maltoheptaose  (cytoplasm)
   Genes: AGI90625.1
   Note: Included by getModelFromHomology

40. Maltodextrin glucosidase (maltoheptaose), EC 3.2.1.20
   H2O + Maltoheptaose => D-Glucose + Maltohexaose  (cytoplasm)
   Genes: AGI91756.1 or AGI87429.1 or AGI90969.1 or AGI87429.1 or AGI90969.1 or AGI87429.1 or AGI90969.1
   Note: Included by getModelFromHomology

41. Maltodextrin glucosidase (maltohexaose), EC 3.2.1.20
   H2O + Maltohexaose => D-Glucose + Maltopentaose  (cytoplasm)
   Genes: AGI91756.1 or AGI87429.1 or AGI90969.1 or AGI87429.1 or AGI90969.1 or AGI87429.1 or AGI90969.1
   Note: Included by getModelFromHomology

42. Maltodextrin glucosidase (maltopentaose), EC 3.2.1.20, 3.2.1.74
   H2O + Maltopentaose => D-Glucose + Maltotetraose  (cytoplasm)
   Genes: AGI91756.1 or AGI87429.1 or AGI90969.1 or AGI87429.1 or AGI90969.1 or AGI87429.1 or AGI90969.1
   Note: Included by getModelFromHomology

43. Maltodextrin glucosidase (maltotetraose)
   H2O + Maltotetraose => D-Glucose + Maltotriose  (cytoplasm)
   Genes: AGI91756.1 or AGI87429.1 or AGI90969.1 or AGI87429.1 or AGI90969.1 or AGI87429.1 or AGI90969.1
   Note: Included by getModelFromHomology

44. Maltodextrin glucosidase (maltotriose), EC 3.2.1.20
   H2O + Maltotriose => D-Glucose + Maltose  (cytoplasm)
   Genes: AGI91756.1 or AGI87429.1 or AGI90969.1 or AGI87429.1 or AGI90969.1 or AGI87429.1 or AGI90969.1
   Note: Included by getModelFromHomology

45. UDPglucose 4-epimerase, EC 5.1.3.2
   UDPglucose <=> UDPgalactose  (cytoplasm)
   Genes: AGI88259.1 or AGI88453.1 or AGI88259.1 or AGI88453.1 or AGI89862.1 or AGI88818.1
   Note: Included by getModelFromHomology

46. (S)-2-hydroxy-acid oxidase, EC 1.1.3.15
   Glycolate + Ubiquinone => Glyoxylate + ubiquinol-8  (cytoplasm)
   Genes: AGI88181.1
   Note: Included by getModelFromHomology

47. Glycolate oxidase
   Glycolate + Menaquinone 9 => Glyoxylate + Menaquinol 9  (cytoplasm)
   Genes: AGI88181.1
   Note: Included by getModelFromHomology

48. hydroxypyruvate isomerase, EC 5.3.1.22
   Hydroxypyruvate <=> 2-Hydroxy-3-oxopropanoate  (cytoplasm)
   Genes: AGI87040.1
   Note: Included by getModelFromHomology

49. tartronate semialdehyde reductase, EC 1.1.1.60
   2-Hydroxy-3-oxopropanoate + H+ + NADH => (R)-Glycerate + NAD+  (cytoplasm)
   Genes: AGI87041.1
   Note: Included by getModelFromHomology

50. hydroxypyruvate reductase;hydroxypyruvate reductase Me (NADH), EC 1.1.1.81
   H+ + Hydroxypyruvate + NADH => (R)-Glycerate + NAD+  (cytoplasm)
   Genes: AGI89023.1
   Note: Included by getModelFromHomology

51. hydroxypyruvate reductase;hydroxypyruvate reductase Me (NADPH), EC 1.1.1.81
   H+ + Hydroxypyruvate + NADPH => (R)-Glycerate + NADP+  (cytoplasm)
   Genes: AGI89023.1
   Note: Included by getModelFromHomology

52. acyl-CoA dehydrogenase (Isovaleryl-CoA), EC 1.3.8.7
   FAD + Isovaleryl-CoA => 3-Methylbut-2-enoyl-CoA + FADH2  (cytoplasm)
   Genes: AGI91450.1 or AGI86705.1 or AGI90546.1 or AGI86705.1 or AGI90546.1
   Note: Included by getModelFromHomology

53. D-mannonate dehydratase, EC 4.2.1.8
   D-mannonate => 2-Dehydro-3-deoxy-D-gluconate + H2O  (cytoplasm)
   Genes: AGI92024.1
   Note: Included by getModelFromHomology

54. 2-dehydro-3-deoxygluconokinase, EC 2.7.1.45
   2-Dehydro-3-deoxy-D-gluconate + ATP <=> 2-Dehydro-3-deoxy-D-gluconate 6-phosphate + ADP + H+  (cytoplasm)
   Genes: AGI90405.1 or AGI90405.1 or AGI90405.1 or AGI90405.1
   Note: Included by getModelFromHomology

55. 3-oxo-5,6-dehydrosuberyl-CoA thiolase, EC 2.3.1.223
   3-oxo-5,6-dehydrosuberyl-CoA + CoA => 2,3-dehydroadipyl-CoA + Acetyl-CoA  (cytoplasm)
   Genes: (AGI88045.1 and AGI86621.1) or AGI87827.1 or AGI88533.1 or (AGI88045.1 and AGI86621.1) or AGI87165.1 or AGI88365.1 or AGI88533.1 or (AGI88045.1 and AGI88365.1) or AGI88533.1 or (AGI88045.1 and AGI86621.1) or AGI86704.1 or AGI88533.1
   Note: Included by getModelFromHomology

56. 2,3-dehydroadipyl-CoA hydratase, EC 4.2.1.17
   2,3-dehydroadipyl-CoA + H2O <=> (3S)-3-Hydroxyadipyl-CoA  (cytoplasm)
   Genes: AGI86703.1 or AGI88643.1
   Note: Included by getModelFromHomology

57. 3-hydroxyadipyl-CoA dehydrogenase (NAD+), EC 1.1.1.35, 1.1.1.157
   (3S)-3-Hydroxyadipyl-CoA + NAD+ <=> H+ + NADH + 3-Oxoadipyl-CoA  (cytoplasm)
   Genes: AGI86703.1 or AGI86856.1 or AGI87841.1 or AGI88535.1 or AGI91557.1 or AGI86856.1 or AGI87841.1 or AGI91557.1 or AGI86856.1 or AGI86856.1 or AGI87841.1 or AGI91557.1 or AGI86856.1 or AGI87841.1 or AGI88535.1 or AGI91557.1
   Note: Included by getModelFromHomology

58. Phosphofructokinase, EC 2.7.1.11, 2.7.1.56, 2.7.1.144
   ATP + D-Tagatose 6-phosphate <=> ADP + H+ + D-Tagatose 1,6-biphosphate  (cytoplasm)
   Genes: AGI87796.1 or AGI91898.1 or AGI87796.1 or AGI91898.1 or AGI87796.1 or AGI91898.1 or AGI86434.1 or AGI88782.1 or AGI86434.1 or AGI88782.1
   Note: Included by getModelFromHomology

59. phosphomannomutase, EC 5.4.2.8
   D-Mannose 1-phosphate <=> D-Mannose 6-phosphate  (cytoplasm)
   Genes: AGI88292.1 or AGI90346.1 or AGI91762.1
   Note: Included by getModelFromHomology

60. phosphopentomutase, EC 5.4.2.2
   alpha-D-Ribose 1-phosphate <=> alpha-D-Ribose 5-phosphate  (cytoplasm)
   Genes: AGI91888.1
   Note: Included by getModelFromHomology

61. 3-phenylpropionate dioxygenase, EC 1.14.12.19
   H+ + NADH + O2 + 3-phenylpropanoate => 3-(5,6-dihydroxycyclohexa-1,3-dien-1-yl)propanoate + NAD+  (cytoplasm)
   Genes: AGI91094.1 or AGI90801.1 or AGI87160.1 or AGI90801.1 or AGI91094.1
   Note: Included by getModelFromHomology

62. Phosphate acetyltransferase, EC 2.3.1.8
   Phosphate + Propanoyl-CoA <=> CoA + Propanoyl phosphate  (cytoplasm)
   Genes: AGI87797.1
   Note: Included by getModelFromHomology

63. Propionate kinase, EC 2.7.2.1
   ADP + Propanoyl phosphate => ATP + Propionate (n-C3:0)  (cytoplasm)
   Genes: AGI87798.1
   Note: Included by getModelFromHomology

64. ribokinase, EC 2.7.1.15
   ATP + D-Ribose => ADP + H+ + alpha-D-Ribose 5-phosphate  (cytoplasm)
   Genes: AGI86774.1
   Note: Included by getModelFromHomology

65. ring 1,2-epoxyphenylacetyl-CoA isomerase (oxepin-CoA forming), EC 5.3.3.18
   Ring 1,2-epoxyphenylacetyl-CoA <=> 2-oxepin-2(3H)-ylideneacetyl-CoA  (cytoplasm)
   Genes: AGI88045.1
   Note: Included by getModelFromHomology

66. sucrose hydrolyzing enzyme, EC 3.2.1.20
   H2O + Sucrose => D-Fructose + D-Glucose  (cytoplasm)
   Genes: AGI91756.1 or AGI87429.1 or AGI90969.1 or AGI87429.1 or AGI90969.1 or AGI87429.1 or AGI90969.1
   Note: Included by getModelFromHomology

67. Taurine dioxygenase, EC 1.14.11.17
   2-Oxoglutarate + O2 + Taurine => Aminoacetaldehyde + CO2 + H+ + Sulfite + Succinate  (cytoplasm)
   Genes: AGI91890.1 or AGI91890.1
   Note: Included by getModelFromHomology

68. xylose isomerase, EC 5.3.1.5
   D-Xylose <=> D-Xylulose  (cytoplasm)
   Genes: AGI86600.1
   Note: Included by getModelFromHomology

69. xylulokinase, EC 2.7.1.17
   ATP + D-Xylulose <=> ADP + H+ + D-Xylulose 5-phosphate  (cytoplasm)
   Genes: AGI86601.1 or AGI90795.1
   Note: Included by getModelFromHomology

Subsystem: Alternate Carbon Metabolism